One subsystem of 1946066.0 (lanl/friendlyNets), a genome-scale metabolic model of Atopobium sp. UBA2090: 16 reactions and 1 gene.
The model file names no subsystems; reactions are grouped by the subsystem or pathway that their identifiers have in BiGG, VMH, KEGG or MetaCyc, so a group may be only a fragment of its pathway.

- ATP + H+ + Cobinamide => Triphosphate + Adenosyl cobinamide in the cytosol. ATP:cobinamide Cobeta-adenosyltransferase (EC 2.5.1.17), no gene assigned.
- Adenosyl cobinamide + ATP => Adenosyl cobinamide phosphate + ADP + H+ in the cytosol. Adenosyl cobinamide kinase (EC 2.7.1.156), no gene assigned.
- GTP + Adenosyl cobinamide phosphate => Adenosylcobinamide-GDP + PPi + H+ in the cytosol. Adenosyl cobinamide phosphate guanyltransferase (EC 2.7.7.62), no gene assigned.
- alpha-Ribazole + Adenosylcobinamide-GDP => H+ + GMP + Calomide in the cytosol. Adenosylcobalamin 5'-phosphate synthase (EC 2.7.8.26), no gene assigned.
- Nicotinate ribonucleotide + Dimethylbenzimidazole => H+ + Niacin + alpha-Ribazole 5'-phosphate in the cytosol. Nicotinate-nucleotide:dimethylbenzimidazole phospho-D-ribosyltransferase (EC 2.4.2.21), no gene assigned.
- alpha-Ribazole 5'-phosphate + H2O => alpha-Ribazole + Phosphate in the cytosol. alpha-ribazole 5-phosphate phosphatase (EC 3.1.3.73), no gene assigned.
- NAD + 7(1)-Hydroxychlorophyll a => NADH + H+ + Chlorophyll b in the cytosol. 7(1)-hydroxychlorophyll-a:NAD+ oxidoreductase (EC 1.1.1.294), no gene assigned.
- tRNA-Glu + ATP + L-Glutamate => L-Glutamyl-tRNA-Glu + PPi + AMP + H+ in the cytosol. L-Glutamate:tRNA(Glu) ligase (AMP-forming) (EC 6.1.1.17, 6.1.1.24), encoded by QUC04715.1 or QUC04715.1.
- NADPH + H+ + L-Glutamyl-tRNA-Glu => NADP + L-Glutamate1-semialdehyde + tRNA-Glu in the cytosol. L-glutamate-semialdehyde: NADP+ oxidoreductase(L-glutamyl-tRNA(Glu)-forming) (EC 1.2.1.70), no gene assigned.
- L-Glutamate1-semialdehyde => 5-Aminolevulinate in the cytosol. (S)-4-Amino-5-oxopentanoate 4,5-aminomutase (EC 5.4.3.8), no gene assigned.
- 2 5-Aminolevulinate => 2 H2O + H+ + Porphobilinogen in the cytosol. 5-aminolevulinate hydro-lyase (adding 5-aminolevulinate and cyclizing; porphobilinogen-forming) (EC 4.2.1.24), no gene assigned.
- 4 Porphobilinogen + H2O => Hydroxymethylbilane + 4 NH3 in the cytosol. porphobilinogen:(4-[2-carboxyethyl]-3-[carboxymethyl]pyrrol-2-yl)methyltransferase (hydrolysing) (EC 2.5.1.61, 4.3.1.8), no gene assigned.
- Hydroxymethylbilane => UroporphyrinogenIII + H2O in the cytosol. Hydroxymethylbilane hydro-lyase(cyclizing) (EC 4.2.1.75), no gene assigned.
- 2 S-Adenosyl-L-methionine + UroporphyrinogenIII => 2 S-Adenosyl-homocysteine + H+ + Precorrin 2 in the cytosol. S-Adenosyl-L-methionine:uroporphyrin-III C-methyltransferase (EC 2.1.1.107), no gene assigned.
- Precorrin 2 + NAD => Sirohydrochlorin + NADH + 2 H+ in the cytosol. S-Adenosyl-L-methionine:uroporphyrin-III C-methyltransferase (EC 1.3.1.76), no gene assigned.
- Sirohydrochlorin + Fe2+ => 2 H+ + Siroheme in the cytosol. S-Adenosyl-L-methionine:uroporphyrin-III C-methyltransferase (EC 4.99.1.4), no gene assigned.

Subsystem: Porphyrin and chlorophyll metabolism